Organism: Saccharomyces cerevisiae
Category: Metabolite Pathway / Metabolic

Summary:
The biosynthesis of cardiolipin (CL) begins in the endoplasmic reticulum. Glycerone phosphate interacts with an NADPH resulting in the release of NADP and glycerol 3-phosphate. Glycerol 3-phosphate reacts with glycerol-3-phosphate O-acyltransferase resulting in the release of 1-acyl-sn-glycerol 3-phosphate (lysophosphatidic acid or LysoPA). The resulting compound reacts with an acyl-CoA via lysophosphatidate acyltransferase, resulting in the release of a phosphatidic acid (PA or 1,2-diacyl-sn-glycerol 3-phosphate). Phosphatidic acid is transported to the mitochondrial outer membrane. Once in, it gets transported into the mitochondrial inner membrane. The phosphatidic acid reacts with cytidine triphosphate through a phosphatidate cytidyltransferase resulting in the release of a CDP-diacylglycerol (CDP-DG). The resulting compound reacts with a glycerol 3-phosphate through a CDP-diacylglycerol-glycerol-3-phosphate 3-phosphatidyltransferase resulting in the release of cytidine monophosphate and phosphatidylglycerophosphate (PGP). PGP reacts with phosphatidylglycerophosphatase GEP4 resulting in the release of phosphatidylglycerol (PG). PG reacts with a CDP-DG through a cardiolipin synthase resulting in the release of CL and cytidine monophosphate. Cardiolipin remodelling begins with the removal of an acyl chain to form 1-monolysocardiolipin (1-MLCL) via the lipase Cld1p. This is followed by the enzyme Taz1p transferring an acyl chain from a phospholipid (e.g. phosphatidylcholine) to reform cardiolipin.

Proteins:
Glycerol-3-phosphate O-acyltransferase 2 (GPT2, P36148); Glycerol-3-phosphate O-acyltransferase 1 (SCT1, P32784); acyl-CoA:lyso-phospholipid acyltransferase (ALE1, Q08548); Probable 1-acyl-sn-glycerol-3-phosphate acyltransferase (SLC1, P33333); Lipase 4 (TGL4, P36165); Lysophosphatidic acid:oleoyl-CoA acyltransferase 1 (LOA1, Q06508); Lipase 5 (TGL5, Q12043); CDP-diacylglycerol--glycerol-3-phosphate 3-phosphatidyltransferase (PGS1, P25578); Phosphatidate cytidylyltransferase, mitochondrial (TAM41, P53230); Phosphatidylglycerophosphatase GEP4, mitochondrial (GEP4, P38812); Protein UPS1, mitochondrial (UPS1, Q05776); Mitochondrial distribution and morphology protein 34 (MDM34, P53083); Phosphatidate cytidylyltransferase (CDS1, P38221); Mitochondrial distribution and morphology protein 35 (MDM35, O60200); Maintenance of mitochondrial morphology protein 1 (MMM1, P41800); Mitochondrial distribution and morphology protein 10 (MDM10, P18409); Mitochondrial distribution and morphology protein 12 (MDM12, Q92328); Cardiolipin synthase (CMP-forming) (CRD1, Q07560); lipase Cldp1 (CENPK1137D_3078, N1P9W4); transacylase Taz1p (CENPK1137D_1833, N1NWI7)

Metabolites:
(2E)-Hexadecenoyl-CoA; 1-MLCL(0:0/10:0/14:0/22:0); 1-palmitoylglycerol 3-phosphate; 2-MLCL(10:0/14:0/22:0/0:0); CDP-DG(10:0/14:0); CDP-DG(22:0/24:0); CL(10:0/14:0/22:0/24:0); Coenzyme A; Cytidine monophosphate; Cytidine triphosphate; Glycerol 3-phosphate; Glycerone phosphate; Hydrogen Ion; NADP; NADPH; PA(10:0/14:0); PG(16:0/16:0); PGP(16:0/16:0); Palmityl-CoA; Phosphate; Pyrophosphate; Water

Steps:
1. Hydrogen Ion + Glycerone phosphate + NADPH => NADP + Glycerol 3-phosphate
2. (2E)-Hexadecenoyl-CoA + Glycerol 3-phosphate => Coenzyme A + 1-palmitoylglycerol 3-phosphate; catalysed by Glycerol-3-phosphate O-acyltransferase (GPT2, SCT1)
3. Palmityl-CoA + 1-palmitoylglycerol 3-phosphate => Coenzyme A + PA(10:0/14:0); catalysed by oleoyl-CoA: lysophosphatidate acyltransferase (LOA1, ALE1, TGL4, SLC1, TGL5)
4. Transport: PA(10:0/14:0) [Mitochondrial Outer Membrane] => PA(10:0/14:0) [Inner Membrane]; transporter: Ups1/Mdm35p heterodimer (UPS1, MDM35)
5. Transport: PA(10:0/14:0) [Endoplasmic Reticulum] => PA(10:0/14:0) [Mitochondrial Outer Membrane]; transporter: ERMES COMPLEX (MMM1, MDM12, MDM10, MDM34)
6. PA(10:0/14:0) + Cytidine triphosphate + Hydrogen Ion => CDP-DG(10:0/14:0) + Pyrophosphate; catalysed by Phosphatidate cytidylyltransferase (CDS1, TAM41); EC 2.7.7.41
7. CDP-DG(10:0/14:0) + Glycerol 3-phosphate => Cytidine monophosphate + PGP(16:0/16:0) + Hydrogen Ion; catalysed by CDP-diacylglycerol--glycerol-3-phosphate 3-phosphatidyltransferase (PGS1); EC 2.7.8.5
8. Water + PGP(16:0/16:0) => PG(16:0/16:0) + Phosphate; catalysed by Phosphatidylglycerophosphatase GEP4, mitochondrial (GEP4); EC 3.1.3.27
9. PG(16:0/16:0) + CDP-DG(22:0/24:0) => Cytidine monophosphate + CL(10:0/14:0/22:0/24:0) + Hydrogen Ion; catalysed by Cardiolipin synthase (CMP-forming) (CRD1); EC 2.7.8.41
10. CL(10:0/14:0/22:0/24:0) => CL(10:0/14:0/22:0/24:0) (the change is not specified)
11. CL(10:0/14:0/22:0/24:0) => 1-MLCL(0:0/10:0/14:0/22:0); catalysed by lipase Cldp1 (CENPK1137D_3078)
12. 1-MLCL(0:0/10:0/14:0/22:0) => 2-MLCL(10:0/14:0/22:0/0:0)
13. 2-MLCL(10:0/14:0/22:0/0:0) => 2-MLCL(10:0/14:0/22:0/0:0) (the change is not specified)
14. 2-MLCL(10:0/14:0/22:0/0:0) => CL(10:0/14:0/22:0/24:0); catalysed by transacylase Taz1p (CENPK1137D_1833)

References:
PMID 8196651, PMID 7961476, PMID 15210723, PMID 7476212, PMID 8789261, PMID 9169874, PMID 11544256, PMID 8196765, PMID 24374639, PMID 7608137, PMID 1332308, PMID 8972579, PMID 8203164

Pathway: Cardiolipin Biosynthesis CL(10:0/14:0/22:0/24:0) (SMP0003434, PW004232)